Starch and sucrose metabolism in Bombilactobacillus mellis
Subsystem of Lactobacillus mellis strain Hon2 (Tjmoutinho/Lactobacillus), a genome-scale metabolic model of Bombilactobacillus mellis. It holds 5 reactions and 5 genes.
The model file names no subsystems; reactions are grouped by the subsystem or pathway that their identifiers have in BiGG, VMH, KEGG or MetaCyc, so a group may be only a fragment of its pathway.

- H2O + Maltose -> 2 D-Glucose in the cytosol. maltose glucohydrolase (EC 3.2.1.20), encoded by 1218508_._4_._peg_._124 or 1218508_._4_._peg_._1546.
- H2O + Trehalose 6-phosphate <-> D-Glucose + D-glucose-6-phosphate in the cytosol. alpha,alpha-Trehalose-6-phosphate phosphoglucohydrolase (EC 3.2.1.122, 3.2.1.93), encoded by 1218508_._4_._peg_._1552.
- H2O + CELB -> 2 beta-D-Glucose in the cytosol. cellobiose glucohydrolase (EC 3.2.1.21), encoded by 1218508_._4_._peg_._1534.
- H+ + Glucose-1-phosphate + 1,3-Bisphospho-D-glycerate <-> 3-Phosphoglycerate + alpha-D-glucose-1,6-biphosphate in the cytosol. 3-phospho-D-glyceroyl-phosphate:alpha-D-glucose-1-phosphate 6-phosphotransferase (EC 2.7.1.106), encoded by 1218508_._4_._peg_._951.
- H2O + CELB -> 2 D-Glucose in the cytosol. cellobiose glucohydrolase (EC 3.2.1.21, 3.2.1.74), encoded by 1218508_._4_._peg_._1534.

Genes: 1218508_._4_._peg_._124, 1218508_._4_._peg_._1546, 1218508_._4_._peg_._1534, 1218508_._4_._peg_._951, 1218508_._4_._peg_._1552